One subsystem of AGORA 1.03 Alistipes putredinis DSM 17216, a genome-scale metabolic model of Alistipes putredinis DSM 17216: 3 reactions and 5 genes.

1. Superoxide Dismutase, EC 1.15.1.1
   2 proton + 2 superoxide => Hydrogen peroxide + O2  (cytosol)
   Genes: g.1522.peg.2258

2. hydrogen peroxide reductase (thioredoxin), EC 1.11.1.15, 1.11.1.16
   Hydrogen peroxide + Reduced thioredoxin => 2 Water + Oxidized thioredoxin  (cytosol)
   Genes: g.1522.peg.617 or g.1522.peg.1112 or g.1522.peg.2077

3. Hydrogen-Peroxide:Hydrogen-Peroxide Oxidoreductase Ec:1.11.1.6
   2 Hydrogen peroxide => 2 Water + O2  (cytosol)
   Genes: g.1522.peg.317

Subsystem: ROS detoxification